Starch and sucrose metabolism in an organism or community that the file does not name
Subsystem of . (ModelSEED/MicrobiomeNotebooks), a genome-scale metabolic model of an organism or community that the file does not name. It holds 8 reactions and 9 genes.
The model file names no subsystems; reactions are grouped by the subsystem or pathway that their identifiers have in BiGG, VMH, KEGG or MetaCyc, so a group may be only a fragment of its pathway.

- H2O + Maltose -> 2 D-Glucose in the cytosol. maltose glucohydrolase (EC 3.2.1.20), encoded by BGDBBA_11545.
- Maltose + Maltotetraose <-> D-Glucose + Maltopentaose in the cytosol. Amylomaltase (maltotetraose) (EC 2.4.1.25, 2.4.1.8, 3.2.1.20), encoded by BGDBBA_01400.
- Maltose + Maltopentaose <-> D-Glucose + Maltohexaose in the cytosol. Amylomaltase (maltopentaose) (EC 2.4.1.25, 2.4.1.8, 3.2.1.20), encoded by BGDBBA_01400.
- Maltose + Amylotriose <-> D-Glucose + Maltotetraose in the cytosol. Amylomaltase (maltotriose) (EC 2.4.1.25, 2.4.1.8, 3.2.1.20), encoded by BGDBBA_01400.
- Phosphate + CELB <-> D-Glucose + Glucose-1-phosphate in the cytosol. cellobiose:phosphate alpha-D-glucosyltransferase (EC 2.4.1.20), encoded by BGDBBA_02180.
- ATP + Glucose-1-phosphate -> PPi + ADPglucose in the cytosol. ATP:alpha-D-glucose-1-phosphate adenylyltransferase (EC 2.7.7.27), encoded by BGDBBA_04070 or BGDBBA_04075.
- Phosphate + Sucrose <-> D-Fructose + Glucose-1-phosphate in the cytosol. sucrose:phosphate alpha-D-glucosyltransferase (EC 2.4.1.7), encoded by BGDBBA_05275.
- H2O + CELB -> 2 D-Glucose in the cytosol. cellobiose glucohydrolase (EC 3.2.1.21, 3.2.1.74), encoded by BGDBBA_04340 or BGDBBA_06305 or BGDBBA_12210.

Genes: BGDBBA_11545, BGDBBA_01400, BGDBBA_04070, BGDBBA_04075, BGDBBA_04340, BGDBBA_06305, BGDBBA_12210, BGDBBA_05275, BGDBBA_02180